Path2Models BMID000000142743: Glutathione metabolism
Organism: Clostridium botulinum (strain 230613 / Type F)
3 reactions and 4 genes.
The model assigns no subsystems; reactions are grouped by the KEGG pathway of their KEGG reaction, so a group may be only a fragment of its pathway. Arrows are two-way because the pipeline did not curate directions.

1. L-cysteinylglycine dipeptidase (MNXR718_i), EC 3.4.11.1, 3.4.11.2, 3.4.11.23, 3.4.13.-, 3.4.13.18, 3.4.13.3
   H2O + L-cysteinylglycine ⇌ glycine + L-cysteine zwitterion  (intracellular)
   Genes: CBF_1460 or CBF_2270 or CBF_2914

2. R04951 (MNXR15854_i), EC 3.4.11.1, 3.4.11.2, 3.4.11.23, 3.4.13.-
   H2O + R-S-Cysteinylglycine ⇌ S-alkyl-L-cysteine + glycine  (intracellular)
   Genes: CBF_1460 or CBF_2270 or CBF_2914

3. Isocitrate:NADP+ oxidoreductase (decarboxylating) (MNXR31729_i), EC 1.1.1.42
   CO(2) + 2-oxoglutarate + NADPH ⇌ NADP(+) + isocitrate(3-)  (intracellular)
   Genes: CBF_0471

Genes: CBF_1460, CBF_2270, CBF_2914, CBF_0471